Protein export - Streptococcus agalactiae SA20
KEGG pathway sags03060
Organism: Streptococcus agalactiae SA20 (Prokaryotes > Bacteria > Bacilli > Streptococcus)
The steps and any description are KEGG's general ones. This genome's genes are matched to them by orthology.
Class: Genetic Information Processing > Folding, sorting and degradation

[Genes]
secY (SaSA20_0077): Protein translocase subunit SecY [K03076]
secE (SaSA20_1676): Preprotein translocase subunit SecE [K03073]
SaSA20_1218: Preprotein translocase subunit SecG [K03075]
yajC (SaSA20_1573): Preprotein translocase subunit YajC [K03210]
yidC (SaSA20_0375): Membrane protein insertase YidC [K03217]
yidC2 (SaSA20_1326): Membrane protein insertase YidC 2 [K03217]
secA1 (SaSA20_1400): Protein translocase subunit SecA 1 [K03070; EC 7.4.2.8]
ffh (SaSA20_0827): Signal recognition particle protein [K03106; EC 3.6.5.4]
ftsY (SaSA20_0603): Signal recognition particle receptor FtsY [K03110]
lepB (SaSA20_0791): Signal peptidase I [K03100; EC 3.4.21.89]
SaSA20_1150: Signal peptidase I [K03100; EC 3.4.21.89]
SaSA20_1431: Signal peptidase I [K03100; EC 3.4.21.89]
lspA (SaSA20_1106): Lipoprotein signal peptidase [K03101; EC 3.4.23.36]
